# Cardiolipin Biosynthesis CL(18:2(9Z,12Z)/18:0/16:1(9Z)/18:0) (SMP0217232)

Organism: Homo sapiens
Category: Metabolic

## Description
Cardiolipin (CL) is an important component of the inner mitochondrial membrane where it constitutes about 20% of the total lipid composition. It is essential for the optimal function of numerous enzymes that are involved in mitochondrial energy metabolism (Wikipedia). Cardiolipin biosynthesis occurs mainly in the mitochondria, but there also exists an alternative synthesis route for CDP-diacylglycerol that takes place in the endoplasmic reticulum. This second route may supplement this pathway. All membrane-localized enzymes are coloured dark green in the image. First, dihydroxyacetone phosphate (or glycerone phosphate) from glycolysis is used by the cytosolic enzyme glycerol-3-phosphate dehydrogenase [NAD(+)] to synthesize sn-glycerol 3-phosphate. Second, the mitochondrial outer membrane enzyme glycerol-3-phosphate acyltransferase esterifies an acyl-group to the sn-1 position of sn-glycerol 3-phosphate to form 1-acyl-sn-glycerol 3-phosphate (lysophosphatidic acid or LPA). Third, the enzyme 1-acyl-sn-glycerol-3-phosphate acyltransferase converts LPA into phosphatidic acid (PA or 1,2-diacyl-sn-glycerol 3-phosphate) by esterifying an acyl-group to the sn-2 position of the glycerol backbone. PA is then transferred to the inner mitochondrial membrane to continue cardiolipin synthesis. Fourth, magnesium-dependent phosphatidate cytidylyltransferase catalyzes the conversion of PA into CDP-diacylglycerol. Fifth, CDP-diacylglycerol--glycerol-3-phosphate 3-phosphatidyltransferase synthesizes phosphatidylglycerophosphate (PGP). Sixth, phosphatidylglycerophosphatase and protein-tyrosine phosphatase dephosphorylates PGP to form phosphatidylglycerol (PG). Last, cardiolipin synthase catalyzes the synthesis of cardiolipin by transferring a phosphatidyl group from a second CDP-diacylglycerol to PG. It requires a divalent metal cation cofactor.

## References
PMID 16678169, PMID 21173190, PMID 22409430, PMID 16460752, PMID 24549054, PMID 7772607, PMID 14702039, PMID 17974005